One subsystem of 1382927.3 (emmamglass/PATHGENN), a genome-scale metabolic model of Helicobacter pylori oki898: 5 reactions and 5 genes.
The model file names no subsystems; reactions are grouped by the subsystem or pathway that their identifiers have in BiGG, VMH, KEGG or MetaCyc, so a group may be only a fragment of its pathway.
The model names genes by KEGG entries, such as hpp:HPP12_0173. These are probably homologs, not this organism's own genes.

- Glyceraldehyde3-phosphate + Glycerone-phosphate <-> D-fructose-1,6-bisphosphate in the cytosol. Fructose-Bisphosphate Aldolase, Putative (EC 4.1.2.13), encoded by hpp:HPP12_0173.
- H2O + D-fructose-1,6-bisphosphate <-> Phosphate + D-fructose-6-phosphate in the cytosol. Fructose-1,6-Bisphosphatase, Putative / D-Fructose-1,6-Bisphosphate 1-Phosphohydrolase, Putative / Fbpase, Putative (EC 3.1.3.11), encoded by hpyc:HPOKI112_07880.
- NADP + Formate -> NADPH + CO2 in the cytosol. Formate dehydrogenase (NADP+) (EC 1.17.1.10, 1.2.1.43), encoded by geb:GM18_3695.
- H4MPT + L-Serine <-> 5,10-Methylenetetrahydromethanopterin + H2O + Glycine in the cytosol. 5,10-methylenetetrahydromethanopterin:glycine hydroxymethyltransferase (EC 2.1.2.-, 2.1.2.1), encoded by hpyf:HPOKI422_01220.
- Coenzyme F420 + H+ + H2 <-> Reduced coenzyme F420 in the cytosol. Hydrogen:Coenzyme F420 Oxidoreductase (EC 1.12.98.1), encoded by mvo:Mvol_0588.

Subsystem: Methane metabolism